# Carbon metabolism - Pseudomonas aeruginosa B18
KEGG pathway sech01200
Organism: Pseudomonas aeruginosa B18 (Prokaryotes > Bacteria > other Gammaproteobacteria > Pseudomonas)
Genes are placed on KEGG's reference pathway by orthology. The organism may not use every step.
Class: Pathway map

Carbon metabolism is the most basic aspect of life. This map presents an overall view of central carbon metabolism, where the number of carbons is shown for each compound denoted by a circle, excluding a cofactor (CoA, CoM, THF, or THMPT) that is replaced by an asterisk. The map contains carbon utilization pathways of glycolysis (map00010), pentose phosphate pathway (map00030), and citrate cycle (map00020), and six known carbon fixation pathways (map00710 and map00720) as well as some pathways of methane metabolism (map00680). The six carbon fixation pathways are: (1) reductive pentose phosphate cycle (Calvin cycle) in plants and cyanobacteria that perform oxygenic photosynthesis, (2) reductive citrate cycle in photosynthetic green sulfur bacteria and some chemolithoautotrophs, (3) 3-hydroxypropionate bi-cycle in photosynthetic green nonsulfur bacteria, two variants of 4-hydroxybutyrate pathways in Crenarchaeota called (4) hydroxypropionate-hydroxybutyrate cycle and (5) dicarboxylate-hydroxybutyrate cycle, and (6) reductive acetyl-CoA pathway in methanogenic bacteria.

Citrate cycle (TCA cycle, Krebs cycle) (module M00009, complete in this genome)
Step 1: Acetyl-CoA + Oxaloacetate <=> Citrate. Citrate + CoA <=> Acetyl-CoA + H2O + Oxaloacetate (R00351, EC 2.3.3.1, 2.3.3.5). Catalysed by citrate synthase: B18_19685; 2-methylcitrate synthase: B18_15580.
Step 2: Citrate => Isocitrate. Citrate <=> cis-Aconitate + H2O (R01325, EC 4.2.1.3). Catalysed by aconitate hydratase: B18_19590; aconitate hydratase 2 / 2-methylisocitrate dehydratase: B18_20760. Then: Isocitrate <=> cis-Aconitate + H2O (R01900, EC 4.2.1.3). Catalysed by aconitate hydratase: B18_19590; aconitate hydratase 2 / 2-methylisocitrate dehydratase: B18_20760. Alternatively: Citrate <=> Isocitrate (R01324, EC 4.2.1.3). Catalysed by aconitate hydratase: B18_19590; aconitate hydratase 2 / 2-methylisocitrate dehydratase: B18_20760.
Step 3: Isocitrate => 2-Oxoglutarate. Isocitrate + NADP+ <=> Oxalosuccinate + NADPH + H+ (R01899, EC 1.1.1.42). Catalysed by isocitrate dehydrogenase: B18_25555, B18_25560. Then: Oxalosuccinate <=> 2-Oxoglutarate + CO2 (R00268, EC 1.1.1.42). Catalysed by isocitrate dehydrogenase: B18_25555, B18_25560. Alternatively: Isocitrate + NADP+ <=> 2-Oxoglutarate + CO2 + NADPH + H+ (R00267, EC 1.1.1.42). Catalysed by isocitrate dehydrogenase: B18_25555, B18_25560.
Step 4: 2-Oxoglutarate + Enzyme N6-(lipoyl)lysine => [Dihydrolipoyllysine-residue succinyltransferase] S-succinyldihydrolipoyllysine. 2-Oxoglutarate + Thiamin diphosphate <=> 3-Carboxy-1-hydroxypropyl-ThPP + CO2 (R00621, EC 1.2.4.2). Catalysed by 2-oxoglutarate dehydrogenase E1 component: B18_19710. Then: 3-Carboxy-1-hydroxypropyl-ThPP + Enzyme N6-(lipoyl)lysine <=> [Dihydrolipoyllysine-residue succinyltransferase] S-succinyldihydrolipoyllysine + Thiamin diphosphate (R03316, EC 1.2.4.2). Catalysed by 2-oxoglutarate dehydrogenase E1 component: B18_19710. Alternatively: 2-Oxoglutarate + Enzyme N6-(lipoyl)lysine <=> [Dihydrolipoyllysine-residue succinyltransferase] S-succinyldihydrolipoyllysine + CO2 (R01700, EC 1.2.4.2). Catalysed by 2-oxoglutarate dehydrogenase E1 component: B18_19710.
Step 5: [Dihydrolipoyllysine-residue succinyltransferase] S-succinyldihydrolipoyllysine => Succinyl-CoA + Enzyme N6-(dihydrolipoyl)lysine. Succinyl-CoA + Enzyme N6-(dihydrolipoyl)lysine <=> CoA + [Dihydrolipoyllysine-residue succinyltransferase] S-succinyldihydrolipoyllysine (R02570, EC 2.3.1.61). Catalysed by 2-oxoglutarate dehydrogenase E2 component (dihydrolipoamide succinyltransferase): B18_19715.
Step 6: Enzyme N6-(dihydrolipoyl)lysine => Enzyme N6-(lipoyl)lysine. Enzyme N6-(dihydrolipoyl)lysine + NAD+ <=> Enzyme N6-(lipoyl)lysine + NADH + H+ (R07618, EC 1.8.1.4). Catalysed by dihydrolipoyl dehydrogenase: B18_11720, B18_19720, B18_23325.
Step 7: Succinyl-CoA <=> Succinate. ATP + Succinate + CoA <=> ADP + Orthophosphate + Succinyl-CoA (R00405, EC 6.2.1.5). Catalysed by succinyl-CoA synthetase alpha subunit: B18_19730; succinyl-CoA synthetase beta subunit: B18_19725. Alternatively: Succinyl-CoA + Acetate <=> Acetyl-CoA + Succinate (R10343, EC 2.8.3.18). Catalysed by succinyl-CoA:acetate CoA-transferase: B18_08530.
Step 8: Succinate <=> Fumarate. Quinone + Succinate <=> Hydroquinone + Fumarate (R02164, EC 1.3.5.1). Catalysed by succinate dehydrogenase flavoprotein subunit: B18_19700; succinate dehydrogenase iron-sulfur subunit: B18_19705; succinate dehydrogenase cytochrome b subunit: B18_19690; succinate dehydrogenase membrane anchor subunit: B18_19695.
Step 9: Fumarate <=> (S)-Malate. (S)-Malate <=> Fumarate + H2O (R01082, EC 4.2.1.2). Catalysed by fumarate hydratase, class I: B18_14695; fumarate hydratase, class II: B18_13795, B18_15915.
Step 10: (S)-Malate => Oxaloacetate. (S)-Malate + Quinone <=> Oxaloacetate + Hydroquinone (R00361, EC 1.1.5.4). Catalysed by malate dehydrogenase (quinone): B18_00315, B18_12800.

Methylcitrate cycle (module M00982, complete in this genome)
Step 1: Oxaloacetate + Propanoyl-CoA <=> 2-Methylcitrate. 2-Methylcitrate + CoA <=> Propanoyl-CoA + Oxaloacetate + H2O (R00931, EC 2.3.3.5). Catalysed by 2-methylcitrate synthase: B18_15580.
Step 2: 2-Methylcitrate => 2-Methyl-trans-aconitate. 2-Methylcitrate <=> 2-Methyl-trans-aconitate + H2O (R11263, EC 4.2.1.117). Catalysed by 2-methylcitrate dehydratase (2-methyl-trans-aconitate forming): B18_15575.
Step 3: 2-Methyl-trans-aconitate <=> (Z)-But-2-ene-1,2,3-tricarboxylate (R11264, EC 5.3.3.-). Catalysed by 2-methylaconitate isomerase: B18_15570.
* Alternative to steps 2-3: 2-Methylcitrate => (Z)-But-2-ene-1,2,3-tricarboxylate. 2-Methylcitrate <=> (Z)-But-2-ene-1,2,3-tricarboxylate + H2O (R04424, EC 4.2.1.79). Catalysed by 2-methylcitrate dehydratase: B18_15565.
Step 4: (Z)-But-2-ene-1,2,3-tricarboxylate <=> (2S,3R)-3-Hydroxybutane-1,2,3-tricarboxylate. (2S,3R)-3-Hydroxybutane-1,2,3-tricarboxylate <=> (Z)-But-2-ene-1,2,3-tricarboxylate + H2O (R04425, EC 4.2.1.99). Catalysed by aconitate hydratase 2 / 2-methylisocitrate dehydratase: B18_20760; aconitate hydratase A / 2-methylisocitrate dehydratase: B18_19590.
Step 5: (2S,3R)-3-Hydroxybutane-1,2,3-tricarboxylate <=> Succinate. (2S,3R)-3-Hydroxybutane-1,2,3-tricarboxylate <=> Pyruvate + Succinate (R00409, EC 4.1.3.30). Catalysed by isocitrate/methylisocitrate lyase: B18_25610; methylisocitrate lyase: B18_15585.
Step 6: Succinate <=> Fumarate. Reaction R02164 (B18_19700, B18_19705, B18_19690, B18_19695), as in step 8 of module M00009.
Step 7: Fumarate <=> (S)-Malate. Reaction R01082 (B18_14695, B18_13795, B18_15915), as in step 9 of module M00009.
Step 8: (S)-Malate => Oxaloacetate. Reaction R00361 (B18_00315, B18_12800), as in step 10 of module M00009.

Glycolysis, core module involving three-carbon compounds (module M00002, complete in this genome)
Step 1: Glycerone phosphate <=> D-Glyceraldehyde 3-phosphate. D-Glyceraldehyde 3-phosphate <=> Glycerone phosphate (R01015, EC 5.3.1.1). Catalysed by triosephosphate isomerase (TIM): B18_12210.
Step 2: D-Glyceraldehyde 3-phosphate <=> 3-Phospho-D-glyceroyl phosphate. D-Glyceraldehyde 3-phosphate + Orthophosphate + NAD+ <=> 3-Phospho-D-glyceroyl phosphate + NADH + H+ (R01061, EC 1.2.1.12). Catalysed by glyceraldehyde 3-phosphate dehydrogenase (phosphorylating): B18_27980, B18_28945.
Step 3: 3-Phospho-D-glyceroyl phosphate <=> 3-Phospho-D-glycerate. ATP + 3-Phospho-D-glycerate <=> ADP + 3-Phospho-D-glyceroyl phosphate (R01512, EC 2.7.2.3). Catalysed by phosphoglycerate kinase: B18_05105.
Step 4: 3-Phospho-D-glycerate <=> 2-Phospho-D-glycerate. 2-Phospho-D-glycerate <=> 3-Phospho-D-glycerate (R01518, EC 5.4.2.12). Catalysed by 2,3-bisphosphoglycerate-independent phosphoglycerate mutase: B18_10190.
Step 5: 2-Phospho-D-glycerate <=> Phosphoenolpyruvate. 2-Phospho-D-glycerate <=> Phosphoenolpyruvate + H2O (R00658, EC 4.2.1.11). Catalysed by enolase 1/2/3: B18_01160.
Step 6: Phosphoenolpyruvate => Pyruvate. ATP + Pyruvate <=> ADP + Phosphoenolpyruvate (R00200, EC 2.7.1.40). Catalysed by pyruvate kinase: B18_14715, B18_19265.

Pentose phosphate pathway, non-oxidative phase, fructose-6P => ribose-5P (module M00007, complete in this genome)
Step 1: D-Fructose 6-phosphate + D-Glyceraldehyde 3-phosphate <=> D-Erythrose 4-phosphate + D-Xylulose 5-phosphate (R01067, EC 2.2.1.1). Catalysed by transketolase: B18_05125.
Step 2: D-Erythrose 4-phosphate + D-Fructose 6-phosphate <=> Sedoheptulose 7-phosphate + D-Glyceraldehyde 3-phosphate. Sedoheptulose 7-phosphate + D-Glyceraldehyde 3-phosphate <=> D-Erythrose 4-phosphate + D-Fructose 6-phosphate (R08575, EC 2.2.1.2). Catalysed by transaldolase: B18_26880.
Step 3: Sedoheptulose 7-phosphate + D-Glyceraldehyde 3-phosphate <=> D-Ribose 5-phosphate + D-Xylulose 5-phosphate (R01641, EC 2.2.1.1). Catalysed by transketolase: B18_05125.
Step 4: D-Xylulose 5-phosphate <=> D-Ribulose 5-phosphate. D-Ribulose 5-phosphate <=> D-Xylulose 5-phosphate (R01529, EC 5.1.3.1). Catalysed by ribulose-phosphate 3-epimerase: B18_04820.
Step 5: D-Ribulose 5-phosphate <=> D-Ribose 5-phosphate. D-Ribose 5-phosphate <=> D-Ribulose 5-phosphate (R01056, EC 5.3.1.6). Catalysed by ribose 5-phosphate isomerase A: B18_06230.

Entner-Doudoroff pathway, glucose-6P => glyceraldehyde-3P + pyruvate (module M00008, complete in this genome)
Step 1: beta-D-Glucose 6-phosphate => D-Glucono-1,5-lactone 6-phosphate. beta-D-Glucose 6-phosphate + NADP+ <=> D-Glucono-1,5-lactone 6-phosphate + NADPH + H+ (R02736, EC 1.1.1.363, 1.1.1.49). Catalysed by glucose-6-phosphate 1-dehydrogenase: B18_08565, B18_28885.
Step 2: D-Glucono-1,5-lactone 6-phosphate => 6-Phospho-D-gluconate. D-Glucono-1,5-lactone 6-phosphate + H2O <=> 6-Phospho-D-gluconate (R02035, EC 3.1.1.31). Catalysed by 6-phosphogluconolactonase: B18_28880; 6-phosphogluconolactonase: B18_04165.
Step 3: 6-Phospho-D-gluconate => 2-Dehydro-3-deoxy-6-phospho-D-gluconate. 6-Phospho-D-gluconate <=> 2-Dehydro-3-deoxy-6-phospho-D-gluconate + H2O (R02036, EC 4.2.1.12). Catalysed by phosphogluconate dehydratase: B18_28940.
Step 4: 2-Dehydro-3-deoxy-6-phospho-D-gluconate <=> D-Glyceraldehyde 3-phosphate + Pyruvate (R05605, EC 4.1.2.14). Catalysed by 2-dehydro-3-deoxyphosphogluconate aldolase / (4S)-4-hydroxy-2-oxoglutarate aldolase: B18_28645, B18_28875.

Glycine cleavage system (module M00621, complete in this genome)
Step 1: Glycine + Lipoylprotein <=> [Protein]-S8-aminomethyldihydrolipoyllysine + CO2 (R03425, EC 1.4.4.2). Catalysed by glycine cleavage system P protein (glycine dehydrogenase): B18_09740, B18_24310.
Step 2: [Protein]-S8-aminomethyldihydrolipoyllysine + Tetrahydrofolate <=> Dihydrolipoylprotein + 5,10-Methylenetetrahydrofolate + Ammonia (R04125, EC 2.1.2.10). Catalysed by glycine cleavage system T protein (aminomethyltransferase): B18_09730, B18_24295.
Step 3: Dihydrolipoylprotein => Lipoylprotein. Dihydrolipoylprotein + NAD+ <=> Lipoylprotein + NADH + H+ (R03815, EC 1.8.1.4). Catalysed by dihydrolipoyl dehydrogenase: B18_11720, B18_19720, B18_23325.
Step 4: From the substrate of step 2: Glycine + Tetrahydrofolate => Ammonia + 5,10-Methylenetetrahydrofolate. Glycine + Tetrahydrofolate + NAD+ <=> 5,10-Methylenetetrahydrofolate + Ammonia + CO2 + NADH + H+ (R01221, EC 1.4.1.27). Catalysed by glycine cleavage system P protein (glycine dehydrogenase): B18_09740, B18_24310; dihydrolipoyl dehydrogenase: B18_11720, B18_19720, B18_23325; glycine cleavage system T protein (aminomethyltransferase): B18_09730, B18_24295; glycine cleavage system H protein: B18_09735, B18_11965, B18_24315.

Serine biosynthesis, glycerate-3P => serine (module M00020, complete in this genome)
Step 1: 3-Phospho-D-glycerate => 3-Phosphonooxypyruvate. 3-Phospho-D-glycerate + NAD+ <=> 3-Phosphonooxypyruvate + NADH + H+ (R01513, EC 1.1.1.95). Catalysed by D-3-phosphoglycerate dehydrogenase / 2-oxoglutarate reductase: B18_06305.
Step 2: 3-Phosphonooxypyruvate => O-Phospho-L-serine. O-Phospho-L-serine + 2-Oxoglutarate <=> 3-Phosphonooxypyruvate + L-Glutamate (R04173, EC 2.6.1.52). Catalysed by phosphoserine aminotransferase: B18_28805.
Step 3: O-Phospho-L-serine => L-Serine. O-Phospho-L-serine + H2O <=> L-Serine + Orthophosphate (R00582, EC 3.1.3.3). Catalysed by phosphoserine phosphatase: B18_11045; phosphoserine / homoserine phosphotransferase: B18_20610.

Cysteine biosynthesis, serine => cysteine (module M00021, complete in this genome)
Step 1: L-Serine => O-Acetyl-L-serine. L-Serine + Acetyl-CoA <=> O-Acetyl-L-serine + CoA (R00586, EC 2.3.1.30). Catalysed by serine O-acetyltransferase: B18_02095, B18_22430.
Step 2: O-Acetyl-L-serine + Hydrogen sulfide => L-Cysteine. O-Acetyl-L-serine + Hydrogen sulfide <=> L-Cysteine + Acetate (R00897, EC 2.5.1.47). Catalysed by cysteine synthase: B18_16955, B18_22425, B18_25995.

Phosphate acetyltransferase-acetate kinase pathway, acetyl-CoA => acetate (module M00579, complete in this genome)
Step 1: Acetyl-CoA <=> Acetyl phosphate. Acetyl-CoA + Orthophosphate <=> CoA + Acetyl phosphate (R00230, EC 2.3.1.8). Catalysed by phosphate acetyltransferase: B18_15820.
Step 2: Acetyl phosphate <=> Acetate. ATP + Acetate <=> ADP + Acetyl phosphate (R00315, EC 2.7.2.1). Catalysed by acetate kinase: B18_15825.

Reductive pentose phosphate cycle (Calvin cycle) (module M00165, partly present)
Step 1: CO2 + D-Ribulose 1,5-bisphosphate => 3-Phospho-D-glycerate. Reaction R00024. No gene is listed for this step.
Step 2: 3-Phospho-D-glycerate <=> 3-Phospho-D-glyceroyl phosphate. Reaction R01512 (B18_05105), as in step 3 of module M00002.
Step 3: 3-Phospho-D-glyceroyl phosphate <=> D-Glyceraldehyde 3-phosphate. Reaction R01061 (B18_27980, B18_28945), as in step 2 of module M00002.
Step 4: D-Glyceraldehyde 3-phosphate <=> Glycerone phosphate. Reaction R01015 (B18_12210), as in step 1 of module M00002.
Step 5: D-Glyceraldehyde 3-phosphate + Glycerone phosphate <=> D-Fructose 1,6-bisphosphate. D-Fructose 1,6-bisphosphate <=> Glycerone phosphate + D-Glyceraldehyde 3-phosphate (R01068, EC 4.1.2.13). Catalysed by fructose-bisphosphate aldolase, class II: B18_05090.
Step 6: D-Fructose 1,6-bisphosphate => D-Fructose 6-phosphate. D-Fructose 1,6-bisphosphate + H2O <=> D-Fructose 6-phosphate + Orthophosphate (R00762, EC 3.1.3.11). Catalysed by fructose-1,6-bisphosphatase I: B18_10295.
Step 7: D-Fructose 6-phosphate + D-Glyceraldehyde 3-phosphate <=> D-Erythrose 4-phosphate + D-Xylulose 5-phosphate. Reaction R01067 (B18_05125), as in step 1 of module M00007.
Step 8: D-Erythrose 4-phosphate + Glycerone phosphate => Sedoheptulose 1,7-bisphosphate. Sedoheptulose 1,7-bisphosphate <=> Glycerone phosphate + D-Erythrose 4-phosphate (R01829, EC 4.1.2.13). Catalysed by fructose-bisphosphate aldolase, class II: B18_05090.
Step 9: From the product of step 7: D-Erythrose 4-phosphate + D-Fructose 6-phosphate <=> Sedoheptulose 7-phosphate + D-Glyceraldehyde 3-phosphate. Reaction R08575 (B18_26880), as in step 2 of module M00007.
Step 10: From the product of step 8: Sedoheptulose 1,7-bisphosphate => Sedoheptulose 7-phosphate. Reaction R01845. No gene is listed for this step.
Step 11: Sedoheptulose 7-phosphate + D-Glyceraldehyde 3-phosphate <=> D-Ribose 5-phosphate + D-Xylulose 5-phosphate. Reaction R01641 (B18_05125), as in step 3 of module M00007.
Step 12: D-Ribose 5-phosphate <=> D-Ribulose 5-phosphate. Reaction R01056 (B18_06230), as in step 5 of module M00007.
Step 13: From the product of step 11: D-Xylulose 5-phosphate <=> D-Ribulose 5-phosphate. Reaction R01529 (B18_04820), as in step 4 of module M00007.
Step 14: D-Ribulose 5-phosphate => D-Ribulose 1,5-bisphosphate. Reaction R01523. No gene is listed for this step.

Pentose phosphate pathway (Pentose phosphate cycle) (module M00004, partly present)
Step 1: beta-D-Glucose 6-phosphate => D-Glucono-1,5-lactone 6-phosphate. Reaction R02736 (B18_08565, B18_28885), as in step 1 of module M00008. Alternatively: beta-D-Glucose 6-phosphate + NAD+ <=> D-Glucono-1,5-lactone 6-phosphate + NADH + H+ (R10907, EC 1.1.1.363). Catalysed by glucose-6-phosphate 1-dehydrogenase: B18_08565, B18_28885.
Step 2: D-Glucono-1,5-lactone 6-phosphate => 6-Phospho-D-gluconate. Reaction R02035 (B18_28880, B18_04165), as in step 2 of module M00008.
Step 3: 6-Phospho-D-gluconate => D-Ribulose 5-phosphate. Reaction R01528 or R10221. No gene is listed for this step.
Step 4: D-Ribulose 5-phosphate <=> D-Xylulose 5-phosphate. Reaction R01529 (B18_04820), as in step 4 of module M00007.
Step 5: From the product of step 3: D-Ribulose 5-phosphate <=> D-Ribose 5-phosphate. Reaction R01056 (B18_06230), as in step 5 of module M00007.
Step 6: D-Ribose 5-phosphate + D-Xylulose 5-phosphate <=> Sedoheptulose 7-phosphate + D-Glyceraldehyde 3-phosphate. Reaction R01641 (B18_05125), as in step 3 of module M00007.
Step 7: Sedoheptulose 7-phosphate + D-Glyceraldehyde 3-phosphate <=> D-Erythrose 4-phosphate + D-Fructose 6-phosphate. Reaction R08575 (B18_26880), as in step 2 of module M00007.
Step 8: D-Erythrose 4-phosphate + D-Xylulose 5-phosphate <=> D-Fructose 6-phosphate + D-Glyceraldehyde 3-phosphate. Reaction R01067 (B18_05125), as in step 1 of module M00007.
Step 9: D-Fructose 6-phosphate <=> alpha-D-Glucose 6-phosphate. alpha-D-Glucose 6-phosphate <=> D-Fructose 6-phosphate (R13199, EC 5.3.1.9). Catalysed by glucose-6-phosphate isomerase: B18_12295.
Step 10: alpha-D-Glucose 6-phosphate <=> beta-D-Glucose 6-phosphate (R02739, EC 5.3.1.9). Catalysed by glucose-6-phosphate isomerase: B18_12295.

Formaldehyde assimilation, serine pathway (module M00346, partly present)
Step 1: Glycine => L-Serine. 5,10-Methylenetetrahydrofolate + Glycine + H2O <=> Tetrahydrofolate + L-Serine (R00945, EC 2.1.2.1). Catalysed by glycine hydroxymethyltransferase: B18_08690, B18_13005, B18_24305.
Step 2: L-Serine => Hydroxypyruvate. Reaction R00588. No gene is listed for this step.
Step 3: Hydroxypyruvate => D-Glycerate. D-Glycerate + NAD+ <=> Hydroxypyruvate + NADH + H+ (R01388, EC 1.1.1.29). Catalysed by glycerate dehydrogenase: B18_12880.
Step 4: D-Glycerate => 2-Phospho-D-glycerate. D-Glycerate + ATP <=> 2-Phospho-D-glycerate + ADP (R08572, EC 2.7.1.165). Catalysed by glycerate 2-kinase: B18_19270.
Step 5: 2-Phospho-D-glycerate <=> Phosphoenolpyruvate. Reaction R00658 (B18_01160), as in step 5 of module M00002.
Step 6: Phosphoenolpyruvate => Oxaloacetate. Orthophosphate + Oxaloacetate <=> H2O + Phosphoenolpyruvate + CO2 (R00345, EC 4.1.1.31). Catalysed by phosphoenolpyruvate carboxylase: B18_01420.
Step 7: Oxaloacetate <=> (S)-Malate. Reaction R00342. No gene is listed for this step.
Step 8: (S)-Malate => L-Malyl-CoA. Reaction R01256. No gene is listed for this step.
Step 9: L-Malyl-CoA <=> Glyoxylate. Reaction R00473. No gene is listed for this step.
Step 10: Glyoxylate => Glycine. Reaction R00588. No gene is listed for this step.

Glyoxylate cycle (module M00012, partly present)
Step 1: Acetyl-CoA + Oxaloacetate <=> Citrate. Reaction R00351 (B18_19685, B18_15580), as in step 1 of module M00009.
Step 2: Citrate => cis-Aconitate. Reaction R01325 (B18_19590, B18_20760), as in step 2 of module M00009.
Step 3: cis-Aconitate => Isocitrate. Reaction R01900 (B18_19590, B18_20760), as in step 2 of module M00009.
Step 4: Isocitrate => Glyoxylate. Isocitrate <=> Succinate + Glyoxylate (R00479, EC 4.1.3.1). Catalysed by isocitrate/methylisocitrate lyase: B18_25610.
Step 5: Acetyl-CoA + Glyoxylate <=> (S)-Malate. (S)-Malate + CoA <=> Acetyl-CoA + H2O + Glyoxylate (R00472, EC 2.3.3.9). Catalysed by malate synthase: B18_05455.
Step 6: (S)-Malate <=> Oxaloacetate. Reaction R00342. No gene is listed for this step.

Further reactions
* Acetyl-CoA => Malonyl-CoA. ATP + Acetyl-CoA + HCO3- <=> ADP + Orthophosphate + Malonyl-CoA (R00742, EC 6.4.1.2). Catalysed by acetyl-CoA carboxylase, biotin carboxylase subunit: B18_05395, B18_11620; acetyl-CoA carboxylase carboxyl transferase subunit alpha: B18_01180; acetyl-CoA carboxylase carboxyl transferase subunit beta: B18_28550; acetyl-CoA carboxylase biotin carboxyl carrier protein: B18_05400, B18_11625.
* 3-Hydroxypropionyl-CoA => Propenoyl-CoA. 3-Hydroxypropionyl-CoA <=> Propenoyl-CoA + H2O (R03045, EC 4.2.1.17). Catalysed by 3-hydroxyacyl-CoA dehydrogenase / enoyl-CoA hydratase / 3-hydroxybutyryl-CoA epimerase: B18_20510; 3-hydroxyacyl-CoA dehydrogenase / enoyl-CoA hydratase / 3-hydroxybutyryl-CoA epimerase / enoyl-CoA isomerase: B18_28045.
* Crotonoyl-CoA <=> (S)-3-Hydroxybutanoyl-CoA. (S)-3-Hydroxybutanoyl-CoA <=> Crotonoyl-CoA + H2O (R03026, EC 4.2.1.17). Catalysed by 3-hydroxyacyl-CoA dehydrogenase / enoyl-CoA hydratase / 3-hydroxybutyryl-CoA epimerase: B18_20510; 3-hydroxyacyl-CoA dehydrogenase / enoyl-CoA hydratase / 3-hydroxybutyryl-CoA epimerase / enoyl-CoA isomerase: B18_28045.
* (S)-3-Hydroxybutanoyl-CoA <=> Acetoacetyl-CoA. (S)-3-Hydroxybutanoyl-CoA + NAD+ <=> Acetoacetyl-CoA + NADH + H+ (R01975, EC 1.1.1.35). Catalysed by 3-hydroxyacyl-CoA dehydrogenase / enoyl-CoA hydratase / 3-hydroxybutyryl-CoA epimerase: B18_20510; 3-hydroxyacyl-CoA dehydrogenase / enoyl-CoA hydratase / 3-hydroxybutyryl-CoA epimerase / enoyl-CoA isomerase: B18_28045.
* Acetoacetyl-CoA <=> Acetyl-CoA. 2 Acetyl-CoA <=> CoA + Acetoacetyl-CoA (R00238, EC 2.3.1.9). Catalysed by acetyl-CoA C-acetyltransferase: B18_02665, B18_12020, B18_20505, B18_21905, B18_24850.
* Pyruvate => Phosphoenolpyruvate. ATP + Pyruvate + H2O <=> AMP + Phosphoenolpyruvate + Orthophosphate (R00199, EC 2.7.9.2). Catalysed by pyruvate, water dikinase: B18_20675.
* (R)-3-Hydroxybutanoyl-CoA <=> Crotonoyl-CoA. (R)-3-Hydroxybutanoyl-CoA <=> Crotonoyl-CoA + H2O (R03027, EC 4.2.1.55). Catalysed by 3-hydroxybutyryl-CoA dehydratase: B18_29500.
* Pyruvate => Oxaloacetate. ATP + Pyruvate + HCO3- <=> ADP + Orthophosphate + Oxaloacetate (R00344, EC 6.4.1.1). Catalysed by pyruvate carboxylase subunit A: B18_08585; pyruvate carboxylase subunit B: B18_08590.
* alpha-D-Glucose => alpha-D-Glucose 6-phosphate. ATP + alpha-D-Glucose <=> ADP + alpha-D-Glucose 6-phosphate (R01786, EC 2.7.1.2). Catalysed by glucokinase: B18_28935.
* Hydrogen peroxide => Oxygen. 2 Hydrogen peroxide <=> Oxygen + 2 H2O (R00009, EC 1.11.1.6). Catalysed by catalase: B18_04325, B18_12950, B18_22660.
* (S)-Malate <=> Pyruvate. (S)-Malate + NAD+ <=> Pyruvate + CO2 + NADH + H+ (R00214, EC 1.1.1.38). Catalysed by malate dehydrogenase (oxaloacetate-decarboxylating): B18_00410.
* Acetate => Acetyl-CoA. ATP + Acetate + CoA <=> AMP + Diphosphate + Acetyl-CoA (R00235, EC 6.2.1.1). Catalysed by acetyl-CoA synthetase: B18_12290, B18_16085, B18_24860.
* 10-Formyltetrahydrofolate => 5,10-Methenyltetrahydrofolate. 5,10-Methenyltetrahydrofolate + H2O <=> 10-Formyltetrahydrofolate + H+ (R01655, EC 3.5.4.9). Catalysed by methylenetetrahydrofolate dehydrogenase (NADP+) / methenyltetrahydrofolate cyclohydrolase: B18_20805.
* 5,10-Methenyltetrahydrofolate => 5,10-Methylenetetrahydrofolate. 5,10-Methylenetetrahydrofolate + NADP+ <=> 5,10-Methenyltetrahydrofolate + NADPH (R01220, EC 1.5.1.5). Catalysed by methylenetetrahydrofolate dehydrogenase (NADP+) / methenyltetrahydrofolate cyclohydrolase: B18_20805.
* 5,10-Methylenetetrahydrofolate => 5-Methyltetrahydrofolate. 5-Methyltetrahydrofolate + NAD+ <=> 5,10-Methylenetetrahydrofolate + NADH + H+ (R07168, EC 1.5.1.54). Catalysed by methylenetetrahydrofolate reductase (NADH): B18_05715.
* Propanoyl-CoA => Propenoyl-CoA. Electron-transferring flavoprotein + Propanoyl-CoA <=> Reduced electron-transferring flavoprotein + Propenoyl-CoA (R04432, EC 1.3.8.1). Catalysed by butyryl-CoA dehydrogenase: B18_24845.
* 3-Oxopropanoate => Acetyl-CoA. 3-Oxopropanoate + CoA + NAD+ <=> Acetyl-CoA + CO2 + NADH + H+ (R00705, EC 1.2.1.18, 1.2.1.27). Catalysed by malonate-semialdehyde dehydrogenase (acetylating) / methylmalonate-semialdehyde dehydrogenase: B18_00830, B18_07235, B18_15330.
* 3-Oxopropanoate => Acetyl-CoA. 3-Oxopropanoate + CoA + NADP+ <=> Acetyl-CoA + CO2 + NADPH + H+ (R00706, EC 1.2.1.18). Catalysed by malonate-semialdehyde dehydrogenase (acetylating) / methylmalonate-semialdehyde dehydrogenase: B18_00830, B18_07235, B18_15330.
* Oxaloacetate => Phosphoenolpyruvate. ATP + Oxaloacetate <=> ADP + Phosphoenolpyruvate + CO2 (R00341, EC 4.1.1.49). Catalysed by phosphoenolpyruvate carboxykinase (ATP): B18_09845.
* (S)-Malate <=> Pyruvate + CO2. (S)-Malate + NADP+ <=> Pyruvate + CO2 + NADPH + H+ (R00216, EC 1.1.1.40). Catalysed by malate dehydrogenase (oxaloacetate-decarboxylating)(NADP+): B18_10610.
* D-Ribose 5-phosphate <=> 5-Phospho-alpha-D-ribose 1-diphosphate. ATP + D-Ribose 5-phosphate <=> AMP + 5-Phospho-alpha-D-ribose 1-diphosphate (R01049, EC 2.7.6.1). Catalysed by ribose-phosphate pyrophosphokinase: B18_12645.
* Pyruvate => Acetyl-CoA. Pyruvate + CoA + NAD+ <=> Acetyl-CoA + CO2 + NADH + H+ (R00209, EC 1.2.1.104). Catalysed by pyruvate dehydrogenase E1 component: B18_10765; dihydrolipoyl dehydrogenase: B18_11720, B18_19720, B18_23325; pyruvate dehydrogenase E2 component (dihydrolipoyllysine-residue acetyltransferase): B18_03875, B18_10760.
* Crotonoyl-CoA => Butanoyl-CoA. Butanoyl-CoA + NAD+ <=> Crotonoyl-CoA + NADH + H+ (R01171, EC 1.3.1.44). Catalysed by enoyl-[acyl-carrier protein] reductase / trans-2-enoyl-CoA reductase (NAD+): B18_27720.
* Butanoyl-CoA => Crotonoyl-CoA. Butanoyl-CoA + FAD <=> FADH2 + Crotonoyl-CoA (R01175, EC 1.3.8.1). Catalysed by butyryl-CoA dehydrogenase: B18_24845.
* (S)-3-Hydroxybutanoyl-CoA <=> Acetoacetyl-CoA. (S)-3-Hydroxybutanoyl-CoA + NADP+ <=> Acetoacetyl-CoA + NADPH + H+ (R01976, EC 1.1.1.157). Catalysed by 3-hydroxybutyryl-CoA dehydrogenase: B18_00935, B18_19925.
* D-Glyceraldehyde 3-phosphate => 3-Phospho-D-glycerate. D-Glyceraldehyde 3-phosphate + NADP+ + H2O <=> 3-Phospho-D-glycerate + NADPH + H+ (R01058, EC 1.2.1.9). Catalysed by glyceraldehyde-3-phosphate dehydrogenase (NADP+): B18_23690.
* 2-Oxoglutarate => Succinyl-CoA. 2-Oxoglutarate + CoA + NAD+ <=> Succinyl-CoA + CO2 + NADH + H+ (R08549, EC 1.2.1.105). Catalysed by 2-oxoglutarate dehydrogenase E1 component: B18_19710; dihydrolipoyl dehydrogenase: B18_11720, B18_19720, B18_23325; 2-oxoglutarate dehydrogenase E2 component (dihydrolipoamide succinyltransferase): B18_19715.
* alpha-D-Glucose 6-phosphate <=> beta-D-Fructose 6-phosphate (R02740, EC 5.3.1.9). Catalysed by glucose-6-phosphate isomerase: B18_12295.
* L-Serine => Ammonia + Pyruvate. L-Serine <=> Pyruvate + Ammonia (R00220, EC 4.3.1.17, 4.3.1.19). Catalysed by L-serine dehydratase: B18_08875, B18_24300; threonine dehydratase: B18_06225, B18_15900, B18_18370.
* Ammonia => Carbamoyl phosphate. ATP + Ammonia + HCO3- <=> ADP + Carbamoyl phosphate + H2O (R00150, EC 2.7.2.2). Catalysed by carbamate kinase: B18_09960.
* Formate => CO2. Formate + NAD+ <=> H+ + CO2 + NADH (R00519, EC 1.17.1.9). Catalysed by formate dehydrogenase major subunit: B18_11815, B18_11820; formate dehydrogenase iron-sulfur subunit: B18_11825; formate dehydrogenase subunit gamma: B18_11830.
* D-Gluconic acid => 6-Phospho-D-gluconate. ATP + D-Gluconic acid <=> ADP + 6-Phospho-D-gluconate (R01737, EC 2.7.1.12). Catalysed by gluconokinase: B18_23675.
* Formaldehyde => Formate. S-Formylglutathione + H2O <=> Formate + Glutathione (R00527, EC 3.1.2.12). Catalysed by S-formylglutathione hydrolase: B18_01125.
* Formaldehyde => Formate. Formaldehyde + NAD+ + H2O <=> Formate + NADH + H+ (R00604, EC 1.2.1.46). Catalysed by glutathione-independent formaldehyde dehydrogenase: B18_08660.
* Formaldehyde => Formate. S-(Hydroxymethyl)glutathione + NAD+ <=> S-Formylglutathione + NADH + H+ (R06983, EC 1.1.1.284). Catalysed by S-(hydroxymethyl)glutathione dehydrogenase / alcohol dehydrogenase: B18_01130.

Modules complete in this genome
* Serine biosynthesis, glycerate-3P => serine (M00020)
* Cysteine biosynthesis, serine => cysteine (M00021)
* Citrate cycle, first carbon oxidation, oxaloacetate => 2-oxoglutarate (M00010)
* Citrate cycle, second carbon oxidation, 2-oxoglutarate => oxaloacetate (M00011)
* Glycolysis, core module involving three-carbon compounds (M00002)
* PRPP biosynthesis, ribose-5P => PRPP (M00005)
* Pentose phosphate pathway, non-oxidative phase, fructose-6P => ribose-5P (M00007)
* Entner-Doudoroff pathway, glucose-6P => glyceraldehyde-3P + pyruvate (M00008)
* Citrate cycle (TCA cycle, Krebs cycle) (M00009)
* Glycine cleavage system (M00621)
* Phosphate acetyltransferase-acetate kinase pathway, acetyl-CoA => acetate (M00579)
* Pyruvate oxidation, pyruvate => acetyl-CoA (M00307)
* Methylcitrate cycle (M00982)
